# Lipopolysaccharide biosynthesis - Cyanobacterium endosymbiont of Epithemia turgida
KEGG pathway ceo00540
Organism: Cyanobacterium endosymbiont of Epithemia turgida (Prokaryotes > Bacteria > Cyanobacteriota > unclassified Cyanobacteria)
Projected from a reference pathway through KEGG orthologs, so not all of it need apply to this organism.
Class: Metabolism > Glycan biosynthesis and metabolism

[Reactions]
  UDP-N-acetyl-alpha-D-glucosamine => UDP-3-O-(3-hydroxytetradecanoyl)-N-acetylglucosamine. (3R)-3-Hydroxytetradecanoyl-[acyl-carrier protein] + UDP-N-acetyl-alpha-D-glucosamine <=> Acyl-carrier protein + UDP-3-O-(3-hydroxytetradecanoyl)-N-acetylglucosamine (R04567, EC 2.3.1.129). Catalysed by UDP-N-acetylglucosamine acyltransferase: lpxA (ETSB_0850).
  UDP-3-O-(3-hydroxytetradecanoyl)-N-acetylglucosamine => UDP-3-O-(3-hydroxytetradecanoyl)-D-glucosamine. UDP-3-O-(3-hydroxytetradecanoyl)-N-acetylglucosamine + H2O <=> UDP-3-O-(3-hydroxytetradecanoyl)-D-glucosamine + Acetate (R04587, EC 3.5.1.108). Catalysed by UDP-3-O-[3-hydroxymyristoyl] N-acetylglucosamine deacetylase: lpxC (ETSB_1272).
  UDP-3-O-(3-hydroxytetradecanoyl)-D-glucosamine => UDP-2,3-bis(3-hydroxytetradecanoyl)glucosamine. UDP-3-O-(3-hydroxytetradecanoyl)-D-glucosamine + (3R)-3-Hydroxytetradecanoyl-[acyl-carrier protein] <=> UDP-2,3-bis(3-hydroxytetradecanoyl)glucosamine + Acyl-carrier protein (R04550, EC 2.3.1.191). Catalysed by UDP-3-O-[3-hydroxymyristoyl] glucosamine N-acyltransferase: lpxD (ETSB_0587).
  UDP-2,3-bis(3-hydroxytetradecanoyl)glucosamine + Lipid X => Lipid A disaccharide. UDP-2,3-bis(3-hydroxytetradecanoyl)glucosamine + Lipid X <=> UDP + Lipid A disaccharide (R04606, EC 2.4.1.182). Catalysed by lipid-A-disaccharide synthase: lpxB (ETSB_0849).
  Sedoheptulose 7-phosphate <=> D-glycero-beta-D-manno-Heptose 7-phosphate (R05645, EC 5.3.1.28). Catalysed by D-sedoheptulose 7-phosphate isomerase: gmhA (ETSB_0822).
  D-glycero-beta-D-manno-Heptose 1,7-bisphosphate => D-glycero-beta-D-manno-Heptose 1-phosphate. D-glycero-beta-D-manno-Heptose 1,7-bisphosphate + H2O <=> D-glycero-beta-D-manno-Heptose 1-phosphate + Orthophosphate (R05647, EC 3.1.3.82). Catalysed by D-glycero-D-manno-heptose 1,7-bisphosphate phosphatase: ETSB_0821.
  Sedoheptulose 7-phosphate <=> D-glycero-alpha-D-manno-Heptose 7-phosphate (R09769, EC 5.3.1.28). Catalysed by D-sedoheptulose 7-phosphate isomerase: gmhA.
  D-glycero-alpha-D-manno-Heptose 7-phosphate => D-glycero-alpha-D-manno-Heptose 1,7-bisphosphate. D-glycero-alpha-D-manno-Heptose 7-phosphate + ATP <=> D-glycero-alpha-D-manno-Heptose 1,7-bisphosphate + ADP (R09770, EC 2.7.1.168). Catalysed by D-glycero-alpha-D-manno-heptose-7-phosphate kinase: lmbP (ETSB_0016).
  D-glycero-alpha-D-manno-Heptose 1,7-bisphosphate => D-glycero-alpha-D-manno-Heptose 1-phosphate. D-glycero-alpha-D-manno-Heptose 1,7-bisphosphate + H2O <=> D-glycero-alpha-D-manno-Heptose 1-phosphate + Orthophosphate (R09771, EC 3.1.3.83). Catalysed by D-glycero-D-manno-heptose 1,7-bisphosphate phosphatase: ETSB_0821.
  D-glycero-alpha-D-manno-Heptose 1-phosphate + GTP <=> GDP-D-glycero-alpha-D-manno-heptose + Diphosphate (R09772, EC 2.7.7.71). Catalysed by D-glycero-alpha-D-manno-heptose 1-phosphate guanylyltransferase: ETSB_0017.
